Path2Models BMID000000140388: Glyoxylate and dicarboxylate metabolism
Organism: Bacillus amyloliquefaciens XH7
23 reactions and 27 genes.
The model assigns no subsystems; reactions are grouped by the KEGG pathway of their KEGG reaction, so a group may be only a fragment of its pathway. Arrows are two-way because the pipeline did not curate directions.

- H2O + cis-aconitate(3-) ⇌ isocitrate(3-) in the intracellular. isocitrate hydro-lyase (cis-aconitate-forming) (EC 4.2.1.3), encoded by BAXH7_01650.
- H2O + cis-aconitate(3-) ⇌ citrate in the intracellular. citrate hydro-lyase (cis-aconitate-forming) (EC 4.2.1.3, 4.2.1.4), encoded by BAXH7_01650.
- H2O + acetyl-CoA(4-) + oxaloacetate ⇌ H(+) + CoA + citrate in the intracellular. acetyl-CoA:oxaloacetate C-acetyltransferase (thioester-hydrolysing) (EC 2.3.3.1, 2.3.3.3, 4.1.3.7), encoded by BAXH7_00921 or BAXH7_02523 or BAXH7_02930.
- CoA + acetoacetyl-CoA(4-) ⇌ 2 acetyl-CoA(4-) in the intracellular. Acetyl-CoA:acetyl-CoA C-acetyltransferase (EC 2.3.1.16, 2.3.1.9), encoded by BAXH7_01016 or BAXH7_02526.
- H(+) + L-glutamine zwitterion + ADP + phosphate ⇌ NH4(+) + ATP + L-glutamate in the intracellular. L-Glutamate:ammonia ligase (ADP-forming) (EC 6.3.1.2), encoded by BAXH7_01711 or BAXH7_00236 or BAXH7_01985.
- glycine + (6S)-5,6,7,8-tetrahydrofolate + NAD(+) ⇌ NADH(2-) + CO(2) + NH4(+) + (6R)-5,10-methylenetetrahydrofolate in the intracellular. glycine synthase (EC 1.4.4.2, 1.8.1.4, 2.1.2.10), encoded by BAXH7_03388 or BAXH7_02576.
- H(+) + oxalate(2-) ⇌ CO(2) + formate in the intracellular. Oxalate carboxy-lyase (EC 4.1.1.2), encoded by BAXH7_01194 or BAXH7_03438.
- formate + NAD(+) ⇌ NADH(2-) + CO(2) in the intracellular. Formate:NAD+ oxidoreductase (EC 1.2.1.2), encoded by BAXH7_02262 or BAXH7_02732.
- H(+) + NADH(2-) + oxaloacetate ⇌ NAD(+) + (S)-malate in the intracellular. (S)-malate:NAD+ oxidoreductase (EC 1.1.1.299, 1.1.1.37, 1.1.1.38), encoded by BAXH7_02928.
- H(+) + NADH(2-) + 2-hydroxy-3-oxosuccinate(2-) ⇌ (2R,3S)-tartrate + NAD(+) in the intracellular. meso-tartrate:NAD+ oxidoreductase (EC 1.1.1.93, 1.3.1.7), encoded by BAXH7_00551.
- H(+) + NADH(2-) + 2-hydroxy-3-oxosuccinate(2-) ⇌ NAD(+) + L-tartrate in the intracellular. R06180 (EC 1.1.1.93), encoded by BAXH7_00551.
- H(+) + NADH(2-) + glyoxylate ⇌ glycolate + NAD(+) in the intracellular. Glycolate:NAD+ oxidoreductase (EC 1.1.1.26, 1.1.1.29, 1.1.1.79), encoded by BAXH7_02887 or BAXH7_02888.
- hydrogen peroxide + glyoxylate ⇌ glycolate + dioxygen in the intracellular. Glycolate:oxygen 2-oxidoreductase (EC 1.1.3.-, 1.1.3.15), encoded by BAXH7_02887 or BAXH7_02888.
- H(+) + NADPH + glyoxylate ⇌ glycolate + NADP(+) in the intracellular. glycolate:NADP+ oxidoreductase (EC 1.1.1.26, 1.1.1.79), encoded by BAXH7_02887 or BAXH7_02888.
- AH2 + glyoxylate ⇌ glycolate + an oxidized electron acceptor in the intracellular. glycolate:acceptor 2-oxidoreductase (EC 1.1.99.14), encoded by BAXH7_02887 or BAXH7_02888.
- 2 H2O + dioxygen ⇌ 2 hydrogen peroxide in the intracellular. hydrogen-peroxide:hydrogen-peroxide oxidoreductase (EC 1.11.1.21, 1.11.1.6), encoded by BAXH7_00853 or BAXH7_04019 or BAXH7_04047.
- H2O + 10-formyltetrahydrofolate(2-) ⇌ H(+) + formate + (6S)-5,6,7,8-tetrahydrofolate in the intracellular. 10-Formyltetrahydrofolate amidohydrolase (EC 3.5.1.10), encoded by BAXH7_02165.
- (6R)-5,10-methylenetetrahydrofolate + H2O + glycine ⇌ L-serine + (6S)-5,6,7,8-tetrahydrofolate in the intracellular. 5,10-Methylenetetrahydrofolate:glycine hydroxymethyltransferase (EC 2.1.2.1), encoded by BAXH7_03826 or BAXH7_02576.
- L-serine + glyoxylate ⇌ glycine + 3-hydroxypyruvate in the intracellular. L-Serine:glyoxylate aminotransferase (EC 2.6.1.45), encoded by BAXH7_03826.
- H(+) + 3-phospho-D-glycerate + ADP ⇌ D-glycerate + ATP in the intracellular. ATP:(R)-glycerate 3-phosphotransferase (EC 2.7.1.31), encoded by BAXH7_00014.
- (R)-methylmalonyl-CoA(5-) ⇌ (S)-methylmalonyl-CoA(5-) in the intracellular. Methylmalonyl-CoA epimerase (EC 5.1.99.1), encoded by BAXH7_02504.
- H(+) + (S)-methylmalonyl-CoA(5-) + ADP + phosphate ⇌ ATP + bicarbonate + propionyl-CoA(4-) in the intracellular. Propanoyl-CoA:carbon-dioxide ligase (ADP-forming) (EC 6.4.1.3), encoded by BAXH7_02503.
- (2S)-ethylmalonyl-CoA ⇌ (S)-ethylmalonyl-CoA in the intracellular. (2S)-ethylmalonyl-CoA epimerase (EC 5.1.99.1), encoded by BAXH7_02504.

Genes: BAXH7_01650, BAXH7_00921, BAXH7_02523, BAXH7_02930, BAXH7_02928, BAXH7_01016, BAXH7_02526, BAXH7_01711, BAXH7_00236, BAXH7_01985, BAXH7_00014, BAXH7_03826, BAXH7_02576, BAXH7_02504, BAXH7_02503, BAXH7_02165, BAXH7_02887, BAXH7_02888, BAXH7_01194, BAXH7_03438, BAXH7_02262, BAXH7_02732, BAXH7_00551, BAXH7_03388, BAXH7_00853, BAXH7_04019, BAXH7_04047